Organism: Saccharomyces cerevisiae
Category: Metabolite Pathway / Metabolic

Steps
1. Hydrogen Ion + Glycerone phosphate + NADPH => NADP + Glycerol 3-phosphate
2. (2E)-Hexadecenoyl-CoA + Glycerol 3-phosphate => Coenzyme A + 1-palmitoylglycerol 3-phosphate; catalysed by Glycerol-3-phosphate O-acyltransferase (GPT2, SCT1)
3. Palmityl-CoA + 1-palmitoylglycerol 3-phosphate => Coenzyme A + PA(14:1(11Z)/15:1(11Z)); catalysed by oleoyl-CoA: lysophosphatidate acyltransferase (LOA1, ALE1, TGL4, SLC1, TGL5)
4. Transport: PA(14:1(11Z)/15:1(11Z)) [Mitochondrial Outer Membrane] => PA(14:1(11Z)/15:1(11Z)) [Inner Membrane]; transporter: Ups1/Mdm35p heterodimer (UPS1, MDM35)
5. Transport: PA(14:1(11Z)/15:1(11Z)) [Endoplasmic Reticulum] => PA(14:1(11Z)/15:1(11Z)) [Mitochondrial Outer Membrane]; transporter: ERMES COMPLEX (MMM1, MDM12, MDM10, MDM34)
6. PA(14:1(11Z)/15:1(11Z)) + Cytidine triphosphate + Hydrogen Ion => CDP-DG(14:1(11Z)/15:1(11Z)) + Pyrophosphate; catalysed by Phosphatidate cytidylyltransferase (CDS1, TAM41); EC 2.7.7.41
7. CDP-DG(14:1(11Z)/15:1(11Z)) + Glycerol 3-phosphate => Cytidine monophosphate + PGP(16:0/16:0) + Hydrogen Ion; catalysed by CDP-diacylglycerol--glycerol-3-phosphate 3-phosphatidyltransferase (PGS1); EC 2.7.8.5
8. Water + PGP(16:0/16:0) => PG(16:0/16:0) + Phosphate; catalysed by Phosphatidylglycerophosphatase GEP4, mitochondrial (GEP4); EC 3.1.3.27
9. CDP-DG(16:1(11Z)/27:1(11Z)) + PG(16:0/16:0) => Cytidine monophosphate + Hydrogen Ion + CL(14:1(11Z)/15:1(11Z)/16:1(11Z)/27:1(11Z)); catalysed by Cardiolipin synthase (CMP-forming) (CRD1); EC 2.7.8.41
10. CL(14:1(11Z)/15:1(11Z)/16:1(11Z)/27:1(11Z)) => CL(14:1(11Z)/15:1(11Z)/16:1(11Z)/27:1(11Z)) (the change is not specified)
11. CL(14:1(11Z)/15:1(11Z)/16:1(11Z)/27:1(11Z)) => 1-MLCL(0:0/16:0/16:0/16:0); catalysed by lipase Cldp1 (CENPK1137D_3078)
12. 1-MLCL(0:0/16:0/16:0/16:0) => 2-MLCL(16:0/16:0/16:0/0:0)
13. 2-MLCL(16:0/16:0/16:0/0:0) => 2-MLCL(16:0/16:0/16:0/0:0) (the change is not specified)
14. 2-MLCL(16:0/16:0/16:0/0:0) => CL(14:1(11Z)/15:1(11Z)/16:1(11Z)/27:1(11Z)); catalysed by transacylase Taz1p (CENPK1137D_1833)

Proteins
Glycerol-3-phosphate O-acyltransferase 2 (GPT2, P36148); Glycerol-3-phosphate O-acyltransferase 1 (SCT1, P32784); acyl-CoA:lyso-phospholipid acyltransferase (ALE1, Q08548); Probable 1-acyl-sn-glycerol-3-phosphate acyltransferase (SLC1, P33333); Lipase 4 (TGL4, P36165); Lysophosphatidic acid:oleoyl-CoA acyltransferase 1 (LOA1, Q06508); Lipase 5 (TGL5, Q12043); CDP-diacylglycerol--glycerol-3-phosphate 3-phosphatidyltransferase (PGS1, P25578); Phosphatidate cytidylyltransferase, mitochondrial (TAM41, P53230); Phosphatidylglycerophosphatase GEP4, mitochondrial (GEP4, P38812); Protein UPS1, mitochondrial (UPS1, Q05776); Mitochondrial distribution and morphology protein 34 (MDM34, P53083); Phosphatidate cytidylyltransferase (CDS1, P38221); Mitochondrial distribution and morphology protein 35 (MDM35, O60200); Maintenance of mitochondrial morphology protein 1 (MMM1, P41800); Mitochondrial distribution and morphology protein 10 (MDM10, P18409); Mitochondrial distribution and morphology protein 12 (MDM12, Q92328); Cardiolipin synthase (CMP-forming) (CRD1, Q07560); lipase Cldp1 (CENPK1137D_3078, N1P9W4); transacylase Taz1p (CENPK1137D_1833, N1NWI7)

Metabolites
(2E)-Hexadecenoyl-CoA; 1-MLCL(0:0/16:0/16:0/16:0); 1-palmitoylglycerol 3-phosphate; 2-MLCL(16:0/16:0/16:0/0:0); CDP-DG(14:1(11Z)/15:1(11Z)); CDP-DG(16:1(11Z)/27:1(11Z)); CL(14:1(11Z)/15:1(11Z)/16:1(11Z)/27:1(11Z)); Coenzyme A; Cytidine monophosphate; Cytidine triphosphate; Glycerol 3-phosphate; Glycerone phosphate; Hydrogen Ion; NADP; NADPH; PA(14:1(11Z)/15:1(11Z)); PG(16:0/16:0); PGP(16:0/16:0); Palmityl-CoA; Phosphate; Pyrophosphate; Water

Description
The biosynthesis of cardiolipin (CL) begins in the endoplasmic reticulum. Glycerone phosphate interacts with an NADPH resulting in the release of NADP and glycerol 3-phosphate. Glycerol 3-phosphate reacts with glycerol-3-phosphate O-acyltransferase resulting in the release of 1-acyl-sn-glycerol 3-phosphate (lysophosphatidic acid or LysoPA). The resulting compound reacts with an acyl-CoA via lysophosphatidate acyltransferase, resulting in the release of a phosphatidic acid (PA or 1,2-diacyl-sn-glycerol 3-phosphate). Phosphatidic acid is transported to the mitochondrial outer membrane. Once in, it gets transported into the mitochondrial inner membrane. The phosphatidic acid reacts with cytidine triphosphate through a phosphatidate cytidyltransferase resulting in the release of a CDP-diacylglycerol (CDP-DG). The resulting compound reacts with a glycerol 3-phosphate through a CDP-diacylglycerol-glycerol-3-phosphate 3-phosphatidyltransferase resulting in the release of cytidine monophosphate and phosphatidylglycerophosphate (PGP). PGP reacts with phosphatidylglycerophosphatase GEP4 resulting in the release of phosphatidylglycerol (PG). PG reacts with a CDP-DG through a cardiolipin synthase resulting in the release of CL and cytidine monophosphate. Cardiolipin remodelling begins with the removal of an acyl chain to form 1-monolysocardiolipin (1-MLCL) via the lipase Cld1p. This is followed by the enzyme Taz1p transferring an acyl chain from a phospholipid (e.g. phosphatidylcholine) to reform cardiolipin.

References
PMID 8196651, PMID 7961476, PMID 15210723, PMID 7476212, PMID 8789261, PMID 9169874, PMID 11544256, PMID 8196765, PMID 24374639, PMID 7608137, PMID 1332308, PMID 8972579, PMID 820316

Pathway: Cardiolipin Biosynthesis CL(14:1(11Z)/15:1(11Z)/16:1(11Z)/27:1(11Z)) (SMP0008991, PW009849)